Pathway: DNA replication - Limnohabitans sp. 103DPR2
KEGG pathway lim03030
Organism: Limnohabitans sp. 103DPR2 (Prokaryotes > Bacteria > Betaproteobacteria > Limnohabitans)
Genes are placed on KEGG's reference pathway by orthology. The organism may not use every step.
Class: Genetic Information Processing > Replication and repair

A complex network of interacting proteins and enzymes is required for DNA replication. Generally, DNA replication follows a multistep enzymatic pathway. At the DNA replication fork, a DNA helicase (DnaB or MCM complex) precedes the DNA synthetic machinery and unwinds the duplex parental DNA in cooperation with the SSB or RPA. On the leading strand, replication occurs continuously in a 5 to 3 direction, whereas on the lagging strand, DNA replication occurs discontinuously by synthesis and joining of short Okazaki fragments. In prokaryotes, the leading strand replication apparatus consists of a DNA polymerase (pol III core), a sliding clamp (beta), and a clamp loader (gamma delta complex). The DNA primase (DnaG) is needed to form RNA primers. Normally, during replication of the lagging-strand DNA template, an RNA primer is removed either by an RNase H or by the 5 to 3 exonuclease activity of DNA pol I, and the DNA ligase joins the Okazaki fragments. In eukaryotes, three DNA polymerases (alpha, delta, and epsilon) have been identified. DNA primase forms a permanent complex with DNA polymerase alpha. PCNA and RFC function as a clamp and a clamp loader. FEN 1 and RNase H1 remove the RNA from the Okazaki fragments and DNA ligase I joins the DNA.

Genes:
polC (L103DPR2_01322): DNA polymerase III PolC-type [K02342; EC 2.7.7.7]
dnaQ (L103DPR2_01596): DNA polymerase III subunit epsilon [K02342; EC 2.7.7.7]
dnaE (L103DPR2_02238): DNA polymerase III subunit alpha [K02337; EC 2.7.7.7]
dnaX (L103DPR2_01536): DNA polymerase III subunit tau [K02343; EC 2.7.7.7]
holB (L103DPR2_01782): DNA polymerase III subunit delta' [K02341; EC 2.7.7.7]
holA (L103DPR2_00119): DNA polymerase III subunit delta [K02340; EC 2.7.7.7]
holC (L103DPR2_01738): DNA polymerase III subunit chi [K02339; EC 2.7.7.7]
dnaN (L103DPR2_00222): DNA polymerase III subunit beta [K02338; EC 2.7.7.7]
dnaB (L103DPR2_02026): Replicative DNA helicase [K02314; EC 5.6.2.3]
dnaG (L103DPR2_01520): DNA primase [K02316; EC 2.7.7.101]
ssb (L103DPR2_00147): Single-stranded DNA-binding protein [K03111]
rnhA (L103DPR2_01543): Ribonuclease HI [K03469; EC 3.1.26.4]
rnhB (L103DPR2_02044): Ribonuclease HII [K03470; EC 3.1.26.4]
polA_1 (L103DPR2_01187): DNA polymerase I [K02335; EC 2.7.7.7]
ligA_3 (L103DPR2_01730): DNA ligase [K01972; EC 6.5.1.2]
